One subsystem of Enterococcus faecium 504 (maitevs/proyecto_redes), a genome-scale metabolic model of Enterococcus faecium 504: 59 reactions and 61 genes.
The model file names no subsystems; reactions are grouped by the subsystem or pathway that their identifiers have in BiGG, VMH, KEGG or MetaCyc, so a group may be only a fragment of its pathway.

- Adenosine + H+ + H2O -> Inosine + Ammonium in the cytosol. Adenosine Deaminase (EC 3.5.4.4), encoded by E6A31_RS07725 [WP_002300943.1].
- H2O + Inosine -> Hypoxanthine + D-ribose in the cytosol. Inosine hydrolase (EC 3.2.2.1, 3.2.2.2, 3.2.2.8), encoded by WP_002300464.1 or WP_002325743.1.
- Inosine + phosphate <-> Hypoxanthine + Alpha-D-ribose 1-phosphate in the cytosol. Purine-Nucleoside Phosphorylase (Inosine) (EC 2.4.2.1, 2.4.2.15), encoded by (HMPREF1347_RS10625 or HMPREF1347_RS10630) or (WP_002319340.1 or WP_002376697.1).
- Deoxyinosine + phosphate <-> 2-Deoxy-D-ribose 1-phosphate + Hypoxanthine in the cytosol. Purine-Nucleoside Phosphorylase (Deoxyinosine) (EC 2.4.2.1, 2.4.2.4), encoded by (HMPREF1347_RS10630 or HMPREF1347_RS10625) or (WP_002319340.1 or WP_002376697.1).
- Deoxyuridine + phosphate <-> 2-Deoxy-D-ribose 1-phosphate + Uracil in the cytosol. Deoxyuridine Phosphorylase (EC 2.4.2.1, 2.4.2.2, 2.4.2.3), encoded by (HMPREF1347_RS10625 or HMPREF1347_RS10630) or (HMPREF1347_RS10670 or WP_002298573.1) or (WP_002319340.1 or WP_002376697.1).
- 2-deoxyadenosine + phosphate <-> 2-Deoxy-D-ribose 1-phosphate + Adenine in the cytosol. Purine-Nucleoside Phosphorylase (Deoxyadenosine) (EC 2.4.2.1), encoded by (HMPREF1347_RS10630 or HMPREF1347_RS10625) or (WP_002319340.1 or WP_002376697.1).
- Deoxyguanosine + phosphate <-> 2-Deoxy-D-ribose 1-phosphate + Guanine in the cytosol. Purine-Nucleoside Phosphorylase (Deoxyguanosine) (EC 2.4.2.1, 2.4.2.4), encoded by (HMPREF1347_RS10625 or HMPREF1347_RS10630) or (WP_002376697.1 or WP_002319340.1).
- H2O + Guanine -> Ammonium + Xanthine in the cytosol. Guanine Deaminase (EC 3.5.4.3), encoded by E6A31_RS07725 [WP_002300943.1].
- phosphate + Xanthosine <-> Alpha-D-ribose 1-phosphate + Xanthine + H+ in the cytosol. Purine-Nucleoside Phosphorylase (Xanthosine) (EC 2.4.2.-, 2.4.2.1), encoded by (HMPREF1347_RS10630 or HMPREF1347_RS10625) or (WP_002376697.1 or WP_002319340.1).
- phosphate + Uridine <-> Alpha-D-ribose 1-phosphate + Uracil in the cytosol. Pyrimidine-Nucleoside Phosphorylase (Uracil) (EC 2.4.2.2, 2.4.2.3), encoded by WP_002298573.1 or HMPREF1347_RS10670.
- Adenosine + phosphate <-> Adenine + Alpha-D-ribose 1-phosphate in the cytosol. Purine-Nucleoside Phosphorylase (Adenosine) (EC 2.4.2.1), encoded by (HMPREF1347_RS10630 or HMPREF1347_RS10625) or (WP_002319340.1 or WP_002376697.1).
- Adenine + 5-Phospho-alpha-D-ribose 1-diphosphate -> AMP + Diphosphate in the cytosol. Adenine Phosphoribosyltransferase (EC 2.4.2.7, 2.4.2.8), encoded by E6A31_RS06125 [WP_002295813.1] or HMPREF1347_RS11565.
- Adenine + H+ + H2O -> Hypoxanthine + Ammonium in the cytosol. Adenine deaminase (EC 3.5.4.2), encoded by HMPREF1347_RS05885 or WP_002319187.1.
- Hypoxanthine + 5-Phospho-alpha-D-ribose 1-diphosphate -> IMP + Diphosphate in the cytosol. Hypoxanthine Phosphoribosyltransferase (Hypoxanthine) (EC 2.4.2.8), encoded by HMPREF1347_RS14460.
- Guanosine + phosphate <-> Guanine + Alpha-D-ribose 1-phosphate in the cytosol. Purine-Nucleoside Phosphorylase (Guanosine) (EC 2.4.2.1, 2.4.2.15), encoded by (HMPREF1347_RS10625 or HMPREF1347_RS10630) or (WP_002319340.1 or WP_002376697.1).
- Guanine + 5-Phospho-alpha-D-ribose 1-diphosphate -> GMP + Diphosphate in the cytosol. Guanine Phosphoribosyltransferase (EC 2.4.2.22, 2.4.2.7, 2.4.2.8), encoded by HMPREF1347_RS14460.
- ATP-energy + GMP <-> ADP + GDP in the cytosol. Guanylate Kinase (GMP:ATP) (EC 2.7.4.8), encoded by (WP_002318360.1 or HMPREF1347_RS14590 or HMPREF1347_RS10060 or WP_002287358.1) or (WP_002318360.1 or HMPREF1347_RS14590 or HMPREF1347_RS10060 or WP_002287358.1).
- 5-Phospho-alpha-D-ribose 1-diphosphate + Uracil -> Diphosphate + UMP in the cytosol. Uracil phosphoribosyltransferase (EC 2.4.2.9), encoded by (HMPREF1347_RS05350 or WP_002294855.1 or HMPREF1347_RS11365 or upp [WP_002294095.1]) and HMPREF1347_RS11365.
- ATP-energy + UMP <-> ADP + UDP in the cytosol. UMP Kinase (EC 2.7.4.14, 2.7.4.22, 2.7.4.4), encoded by (HMPREF1347_RS10475 or E6A31_RS00440 [WP_002288690.1]) or (HMPREF1347_RS14590 or WP_002318360.1 or HMPREF1347_RS10060 or WP_002287358.1).
- 5-Phospho-alpha-D-ribose 1-diphosphate + Xanthine + H+ -> Diphosphate + Xanthosine 5-phosphate in the cytosol. Xanthine phosphoribosyltransferase (EC 2.4.2.22, 2.4.2.8), encoded by HMPREF1347_RS14460 or (WP_002306871.1 or HMPREF1347_RS03920).
- AMP + GTP <-> ADP + GDP in the cytosol. Adentylate Kinase (GTP) (EC 2.7.4.10, 2.7.4.4), encoded by 1134805.3.1444_17.peg.
- ATP-energy -> 3,5-cyclic AMP(1-) + Diphosphate in the cytosol. Adenylate Cyclase (EC 4.6.1.1), encoded by (HMPREF1347_RS06075 or E6A31_RS11670 [WP_002289849.1]) or (HMPREF1347_RS06075 or E6A31_RS11670 [WP_002289849.1]).
- Cytidine + H+ + H2O -> Ammonium + Uridine in the cytosol. Cytidine Deaminase (EC 3.5.4.5), encoded by (HMPREF1347_RS10660 or WP_002298572.1) or HMPREF1347_RS12525.
- ATP-energy + Uridine -> ADP + H+ + UMP in the cytosol. Uridine Kinase (ATP:Uridine) (EC 2.7.1.213, 2.7.1.48), encoded by HMPREF1347_RS12035 or WP_002376988.1.
- GTP + Uridine -> GDP + H+ + UMP in the cytosol. Uridine kinase (GTP:Uridine) (EC 2.7.1.48), encoded by HMPREF1347_RS12035 or WP_002376988.1.
- ATP-energy + Cytidine -> ADP + CMP + H+ in the cytosol. ATPcytidine 5-Phosphotransferase (EC 2.7.1.213, 2.7.1.48), encoded by HMPREF1347_RS12035 or WP_002376988.1.
- 2-deoxyadenosine + H+ + H2O -> Deoxyinosine + Ammonium in the cytosol. Deoxyadenosine Deaminase (EC 3.5.4.4), encoded by E6A31_RS07725 [WP_002300943.1].
- Deoxycytidine + H+ + H2O -> Deoxyuridine + Ammonium in the cytosol. Deoxycytidine Deaminase (EC 3.5.4.5), encoded by (WP_002298572.1 or HMPREF1347_RS10660) or HMPREF1347_RS12525.
- ATP-energy + Deoxyuridine -> ADP + DUMP + H+ in the cytosol. Deoxyuridine Kinase (ATP:Deoxyuridine) (EC 2.7.1.145, 2.7.1.21), encoded by E6A31_RS10500 [WP_002289675.1] or HMPREF1347_RS05315.
- DUMP + 5,10-Methylenetetrahydrofolate -> 7,8-Dihydrofolate + DTMP in the cytosol. Thymidylate Synthase (EC 2.1.1.45), encoded by 1134805.3.2487_20.peg.
- ATP-energy + DTMP -> ADP + DTDP in the cytosol. DTMP Kinase (EC 2.7.4.12, 2.7.4.13, 2.7.4.9), encoded by HMPREF1347_RS04460 or WP_002318294.1.
- ATP-energy + DTDP <-> ADP + DTTP in the cytosol. Nucleoside-Diphosphate Kinase (ATP:dTDP) (EC 2.7.4.6), encoded by HMPREF1347_RS07735 or WP_002317955.1.
- H2O + Xanthosine -> D-ribose + Xanthine + H+ in the cytosol. Xanthosine hydrolase (EC 3.2.2.1), encoded by WP_002300464.1.
- AMP + ATP-energy <-> 2 ADP in the cytosol. Adenylate Kinase (EC 2.7.4.3), encoded by 1134805.3.1444_17.peg.
- ATP-energy + DGMP <-> ADP + DGDP in the cytosol. Deoxyguanylate Kinase (dGMP:ATP) (EC 2.7.4.12, 2.7.4.13, 2.7.4.8), encoded by (WP_002287358.1 or HMPREF1347_RS10060 or HMPREF1347_RS14590 or WP_002318360.1) or (HMPREF1347_RS14590 or WP_002318360.1 or HMPREF1347_RS10060 or WP_002287358.1).
- ATP-energy + DGDP <-> ADP + DGTP in the cytosol. Nucleoside-Diphosphate Kinase (ATP:dGDP) (EC 2.7.4.6), encoded by HMPREF1347_RS07735 or WP_002317955.1.
- DGTP + H2O -> Deoxyguanosine + Triphosphate(5-) in the cytosol. Nucleoside triphosphate tripolyhydrolase (EC 3.1.5.1), encoded by HMPREF1347_RS14295.
- ATP-energy + GDP <-> ADP + GTP in the cytosol. Nucleoside-Diphosphate Kinase (ATP:GDP) (EC 2.7.4.6), encoded by HMPREF1347_RS07735 or WP_002317955.1.
- ATP-energy + UDP <-> ADP + UTP in the cytosol. Nucleoside-Diphosphate Kinase (ATP:UDP) (EC 2.7.4.6), encoded by 1134805.3.864_16.peg.
- Reduced thioredoxin + UTP -> DUTP + H2O + Oxidized thioredoxin in the cytosol. Ribonucleoside-triphosphate reductase (UTP) (EC 1.17.4.2), encoded by HMPREF1347_RS04420.
- DUTP + H2O -> DUMP + H+ + Diphosphate in the cytosol. DUTP Diphosphatase (EC 3.6.1.-, 3.6.1.23, 3.6.1.9), encoded by HMPREF1347_RS14765 or (HMPREF1347_RS03665 or WP_002298973.1).
- ATP-energy + DUDP <-> ADP + DUTP in the cytosol. Nucleoside-Diphosphate Kinase (ATP:dUDP) (EC 2.7.4.6), encoded by HMPREF1347_RS07735 or WP_002317955.1.
- ATP-energy + H+ + Nicotinate-D-ribonucleotide -> Deamino-NAD+ + Diphosphate in the cytosol. Nicotinate-Nucleotide Adenylyltransferase (EC 2.7.7.1, 2.7.7.18), encoded by 1134805.3.947_4.peg.
- ADP + Reduced thioredoxin -> DADP + H2O + Oxidized thioredoxin in the cytosol. Ribonucleoside-Diphosphate Reductase (ADP) (EC 1.17.4.1), encoded by (HMPREF1347_RS06260 or HMPREF1347_RS13220) and (HMPREF1347_RS13225 or HMPREF1347_RS07645) and (HMPREF1347_RS13210 or HMPREF1347_RS13215 or HMPREF1347_RS06255).
- ATP-energy + DADP <-> ADP + DATP in the cytosol. Nucleoside-Diphosphate Kinase (ATP:dADP) (EC 2.7.4.6), encoded by HMPREF1347_RS07735 or WP_002317955.1.
- GDP + Reduced thioredoxin -> DGDP + H2O + Oxidized thioredoxin in the cytosol. Ribonucleoside-Diphosphate Reductase (GDP) (EC 1.17.4.1), encoded by (HMPREF1347_RS13220 or HMPREF1347_RS06260) and (HMPREF1347_RS13215 or HMPREF1347_RS13210 or HMPREF1347_RS06255) and (HMPREF1347_RS07645 or HMPREF1347_RS13225).
- Reduced thioredoxin + UDP -> DUDP + H2O + Oxidized thioredoxin in the cytosol. Ribonucleoside-Diphosphate Reductase (UDP) (EC 1.17.4.1), encoded by (HMPREF1347_RS13215 or HMPREF1347_RS13210 or HMPREF1347_RS06255) and (HMPREF1347_RS07645 or HMPREF1347_RS13225) and (HMPREF1347_RS06260 or HMPREF1347_RS13220).
- ATP-energy + Thymidine -> ADP + DTMP + H+ in the cytosol. Thymidine Kinase (ATP:Thymidine) (EC 2.7.1.145, 2.7.1.21), encoded by HMPREF1347_RS05315 or E6A31_RS10500 [WP_002289675.1].
- ADPribose + H2O -> AMP + 2 H+ + Alpha-D-ribose 5-phosphate in the cytosol. ADPribose Diphosphatase (EC 3.6.1.13), encoded by WP_025478183.1 or HMPREF1347_RS06995.
- Adenosine + ATP-energy -> ADP + AMP + H+ in the cytosol. Adenosine Kinase (EC 2.7.1.20, 2.7.1.74), encoded by WP_002319135.1 or HMPREF1347_RS09115.
- Cytidine + GTP -> CMP + GDP + H+ in the cytosol. Cytidine kinase (GTP) (EC 2.7.1.213, 2.7.1.48), encoded by HMPREF1347_RS12035 or WP_002376988.1.
- ATP-energy + CMP <-> ADP + CDP in the cytosol. Cytidylate Kinase (CMP) (EC 2.7.4.14, 2.7.4.25), encoded by cmk [WP_002294405.1] or HMPREF1347_RS15350.
- ATP-energy + CDP <-> ADP + CTP in the cytosol. Nucleoside-Diphosphate Kinase (ATP:CDP) (EC 2.7.4.6), encoded by HMPREF1347_RS07735 or WP_002317955.1.
- CTP + Reduced thioredoxin -> DCTP + H2O + Oxidized thioredoxin in the cytosol. Ribonucleoside-triphosphate reductase (CTP) (EC 1.17.4.2), encoded by HMPREF1347_RS04420.
- ATP-energy + DCDP <-> ADP + DCTP in the cytosol. Nucleoside-Diphosphate Kinase (ATP:dCDP) (EC 2.7.4.6), encoded by HMPREF1347_RS07735 or WP_002317955.1.
- CDP + Reduced thioredoxin -> DCDP + H2O + Oxidized thioredoxin in the cytosol. Ribonucleoside-Diphosphate Reductase (CDP) (EC 1.17.4.1), encoded by (HMPREF1347_RS13220 or HMPREF1347_RS06260) and (HMPREF1347_RS06255 or HMPREF1347_RS13215 or HMPREF1347_RS13210) and (HMPREF1347_RS07645 or HMPREF1347_RS13225).
- ATP-energy + DCMP <-> ADP + DCDP in the cytosol. Cytidylate Kinase (dCMP) (EC 2.7.4.13, 2.7.4.14, 2.7.4.25), encoded by cmk [WP_002294405.1] or HMPREF1347_RS15350.
- ATP-energy + Reduced thioredoxin -> DATP + H2O + Oxidized thioredoxin in the cytosol. Ribonucleoside-triphosphate reductase (ATP) (EC 1.17.4.2), encoded by HMPREF1347_RS04420.
- GTP + Reduced thioredoxin -> DGTP + H2O + Oxidized thioredoxin in the cytosol. Ribonucleoside-triphosphate reductase (GTP) (EC 1.17.4.2), encoded by HMPREF1347_RS04420.

Subsystem: Nucleotide Salvage Pathway